A KEGG organism pathway
Organism: Clostridioides difficile 630Derm (Prokaryotes > Bacteria > Clostridia > Clostridioides)
The steps and any description are KEGG's general ones. This genome's genes are matched to them by orthology.

[Reaction sequence 1]
1) CO2 <=> CO. CO + H2O + 2 Oxidized ferredoxin <=> CO2 + 2 Reduced ferredoxin + 2 H+ (R07157, EC 1.2.7.4). Catalysed by anaerobic carbon-monoxide dehydrogenase iron sulfur subunit: CD630DERM_01750; anaerobic carbon-monoxide dehydrogenase catalytic subunit: cooS (CD630DERM_01740), cooS1 (CD630DERM_07160).
2) From the substrate of step 1: CO2 <=> Formate. CO2 + Hydrogen <=> Formate (R12754, EC 1.17.98.5). Catalysed by formate dehydrogenase (hydrogenase) / hydrogen-dependent carbon dioxide reductase: fdhF (CD630DERM_33170); iron hydrogenase HydA2: hydA (CD630DERM_33140).
3) Formate + Tetrahydrofolate <=> 10-Formyltetrahydrofolate. Tetrahydrofolate + Formate + ATP <=> ADP + Orthophosphate + 10-Formyltetrahydrofolate (R00943, EC 6.3.4.3). Catalysed by formate--tetrahydrofolate ligase: fhs (CD630DERM_07180).
4) 10-Formyltetrahydrofolate <=> 5,10-Methenyltetrahydrofolate. 5,10-Methenyltetrahydrofolate + H2O <=> 10-Formyltetrahydrofolate + H+ (R01655, EC 3.5.4.9). Catalysed by methylenetetrahydrofolate dehydrogenase (NADP+) / methenyltetrahydrofolate cyclohydrolase: folD (CD630DERM_07200).
5) 5,10-Methenyltetrahydrofolate <=> 5,10-Methylenetetrahydrofolate. 5,10-Methylenetetrahydrofolate + NADP+ <=> 5,10-Methenyltetrahydrofolate + NADPH (R01220, EC 1.5.1.5). Catalysed by methylenetetrahydrofolate dehydrogenase (NADP+) / methenyltetrahydrofolate cyclohydrolase: folD.
6) 5,10-Methylenetetrahydrofolate <=> 5-Methyltetrahydrofolate. 5-Methyltetrahydrofolate + NAD+ <=> 5,10-Methylenetetrahydrofolate + NADH + H+ (R07168, EC 1.5.1.54). Catalysed by methylenetetrahydrofolate reductase (NADH): metF (CD630DERM_07220).
7) CO + 5-Methyltetrahydrofolate <=> Tetrahydrofolate + Acetyl-CoA. 5-Methyltetrahydrofolate + Co(I) corrinoid protein + H+ <=> Methyl-Co(III) corrinoid protein + Tetrahydrofolate (R02289, EC 2.1.1.258). Catalysed by 5-methyltetrahydrofolate corrinoid/iron sulfur protein methyltransferase: CD630DERM_07270. Then: Acetyl-CoA + Co(I) corrinoid protein + H+ <=> CO + Methyl-Co(III) corrinoid protein + CoA (R08433, EC 2.3.1.169). Catalysed by acetyl-CoA synthase: CD630DERM_07280. Alternatively: Tetrahydrofolate + Acetyl-CoA <=> 5-Methyltetrahydrofolate + CoA + CO (R10243, EC 2.1.1.258, 2.3.1.169). Catalysed by acetyl-CoA decarbonylase/synthase, CODH/ACS complex subunit delta: CD630DERM_07250; acetyl-CoA decarbonylase/synthase, CODH/ACS complex subunit gamma: CD630DERM_07260; acetyl-CoA synthase: CD630DERM_07280; 5-methyltetrahydrofolate corrinoid/iron sulfur protein methyltransferase: CD630DERM_07270.

[Reaction sequence 2]
1) D-Fructose 6-phosphate + D-Glyceraldehyde 3-phosphate <=> D-Erythrose 4-phosphate + D-Xylulose 5-phosphate (R01067, EC 2.2.1.1). Catalysed by transketolase: tkt' (CD630DERM_23210), tkt1 (CD630DERM_23220), tkt2 (CD630DERM_34590), tkt3 (CD630DERM_34600).
2) D-Erythrose 4-phosphate + D-Fructose 6-phosphate <=> Sedoheptulose 7-phosphate + D-Glyceraldehyde 3-phosphate. Sedoheptulose 7-phosphate + D-Glyceraldehyde 3-phosphate <=> D-Erythrose 4-phosphate + D-Fructose 6-phosphate (R08575, EC 2.2.1.2). Catalysed by transaldolase: tal (CD630DERM_23290).
3) Sedoheptulose 7-phosphate + D-Glyceraldehyde 3-phosphate <=> D-Ribose 5-phosphate + D-Xylulose 5-phosphate (R01641, EC 2.2.1.1). Catalysed by transketolase: tkt', tkt1, tkt2, tkt3.
4) D-Xylulose 5-phosphate <=> D-Ribulose 5-phosphate. D-Ribulose 5-phosphate <=> D-Xylulose 5-phosphate (R01529, EC 5.1.3.1). Catalysed by ribulose-phosphate 3-epimerase: rpe (CD630DERM_23190), rpe1 (CD630DERM_25750).
5) D-Ribulose 5-phosphate <=> D-Ribose 5-phosphate. D-Ribose 5-phosphate <=> D-Ribulose 5-phosphate (R01056, EC 5.3.1.6). Catalysed by ribose 5-phosphate isomerase B: rpiB1 (CD630DERM_23200), rpiB2 (CD630DERM_34800).

[Reaction sequence 3]
1) Acetyl-CoA <=> Acetyl phosphate. Acetyl-CoA + Orthophosphate <=> CoA + Acetyl phosphate (R00230, EC 2.3.1.8). Catalysed by putative phosphotransacetylase: CD630DERM_19200, CD630DERM_26830.
2) Acetyl phosphate <=> Acetate. ATP + Acetate <=> ADP + Acetyl phosphate (R00315, EC 2.7.2.1). Catalysed by acetate kinase: ackA (CD630DERM_11750).

[Reaction sequence 4 (genes listed for only part of it)]
1) CO2 + D-Ribulose 1,5-bisphosphate <=> 3-Phospho-D-glycerate. Reaction R00024. No gene is listed for this step.
2) 3-Phospho-D-glycerate <=> 3-Phospho-D-glyceroyl phosphate. ATP + 3-Phospho-D-glycerate <=> ADP + 3-Phospho-D-glyceroyl phosphate (R01512, EC 2.7.2.3). Catalysed by phosphoglycerate kinase: pgk (CD630DERM_31730).
3) 3-Phospho-D-glyceroyl phosphate <=> D-Glyceraldehyde 3-phosphate. D-Glyceraldehyde 3-phosphate + Orthophosphate + NAD+ <=> 3-Phospho-D-glyceroyl phosphate + NADH + H+ (R01061, EC 1.2.1.12, 1.2.1.59). Catalysed by glyceraldehyde 3-phosphate dehydrogenase (phosphorylating): gapA (CD630DERM_31740); glyceraldehyde-3-phosphate dehydrogenase (NAD(P)+) (phosphorylating): gapB (CD630DERM_17670). Alternatively: D-Glyceraldehyde 3-phosphate + Orthophosphate + NADP+ <=> 3-Phospho-D-glyceroyl phosphate + NADPH + H+ (R01063, EC 1.2.1.59). Catalysed by glyceraldehyde-3-phosphate dehydrogenase (NAD(P)+) (phosphorylating): gapB.
4) D-Glyceraldehyde 3-phosphate <=> Glycerone phosphate (R01015, EC 5.3.1.1). Catalysed by triosephosphate isomerase (TIM): tpi (CD630DERM_31720).
5) D-Glyceraldehyde 3-phosphate + Glycerone phosphate <=> D-Fructose 1,6-bisphosphate. D-Fructose 1,6-bisphosphate <=> Glycerone phosphate + D-Glyceraldehyde 3-phosphate (R01068, EC 4.1.2.13). Catalysed by fructose-bisphosphate aldolase, class II: fba (CD630DERM_04030), CD630DERM_31350.
6) D-Fructose 1,6-bisphosphate <=> D-Fructose 6-phosphate. D-Fructose 1,6-bisphosphate + H2O <=> D-Fructose 6-phosphate + Orthophosphate (R00762, EC 3.1.3.11). Catalysed by fructose-1,6-bisphosphatase III: fbp (CD630DERM_11910).
7) D-Fructose 6-phosphate + D-Glyceraldehyde 3-phosphate <=> D-Erythrose 4-phosphate + D-Xylulose 5-phosphate. Reaction R01067 (tkt', tkt1, tkt2, tkt3), as in step 1 of reaction sequence 2.
8) D-Erythrose 4-phosphate + Glycerone phosphate <=> Sedoheptulose 1,7-bisphosphate. Sedoheptulose 1,7-bisphosphate <=> Glycerone phosphate + D-Erythrose 4-phosphate (R01829, EC 4.1.2.13). Catalysed by fructose-bisphosphate aldolase, class II: fba, CD630DERM_31350.
9) From the product of step 7: D-Erythrose 4-phosphate + D-Fructose 6-phosphate <=> Sedoheptulose 7-phosphate + D-Glyceraldehyde 3-phosphate. Reaction R08575 (tal), as in step 2 of reaction sequence 2.
10) From the product of step 8: Sedoheptulose 1,7-bisphosphate <=> Sedoheptulose 7-phosphate. Reaction R01845. No gene is listed for this step.
11) Sedoheptulose 7-phosphate + D-Glyceraldehyde 3-phosphate <=> D-Ribose 5-phosphate + D-Xylulose 5-phosphate. Reaction R01641 (tkt', tkt1, tkt2, tkt3), as in step 3 of reaction sequence 2.
12) D-Ribose 5-phosphate <=> D-Ribulose 5-phosphate. Reaction R01056 (rpiB1, rpiB2), as in step 5 of reaction sequence 2.
13) From the product of step 11: D-Xylulose 5-phosphate <=> D-Ribulose 5-phosphate. Reaction R01529 (rpe, rpe1), as in step 4 of reaction sequence 2.
14) D-Ribulose 5-phosphate <=> D-Ribulose 1,5-bisphosphate. Reaction R01523. No gene is listed for this step.

[Reaction sequence 5 (genes listed for only part of it)]
1) beta-D-Glucose 6-phosphate <=> D-Glucono-1,5-lactone 6-phosphate. Reaction R02736 or R10907. No gene is listed for this step.
2) D-Glucono-1,5-lactone 6-phosphate <=> 6-Phospho-D-gluconate. Reaction R02035. No gene is listed for this step.
3) 6-Phospho-D-gluconate <=> D-Ribulose 5-phosphate. Reaction R01528 or R10221. No gene is listed for this step.
4) D-Ribulose 5-phosphate <=> D-Xylulose 5-phosphate. Reaction R01529 (rpe, rpe1), as in step 4 of reaction sequence 2.
5) From the product of step 3: D-Ribulose 5-phosphate <=> D-Ribose 5-phosphate. Reaction R01056 (rpiB1, rpiB2), as in step 5 of reaction sequence 2.
6) D-Ribose 5-phosphate + D-Xylulose 5-phosphate <=> Sedoheptulose 7-phosphate + D-Glyceraldehyde 3-phosphate. Reaction R01641 (tkt', tkt1, tkt2, tkt3), as in step 3 of reaction sequence 2.
7) Sedoheptulose 7-phosphate + D-Glyceraldehyde 3-phosphate <=> D-Erythrose 4-phosphate + D-Fructose 6-phosphate. Reaction R08575 (tal), as in step 2 of reaction sequence 2.
8) D-Erythrose 4-phosphate + D-Xylulose 5-phosphate <=> D-Fructose 6-phosphate + D-Glyceraldehyde 3-phosphate. Reaction R01067 (tkt', tkt1, tkt2, tkt3), as in step 1 of reaction sequence 2.
9) D-Fructose 6-phosphate <=> alpha-D-Glucose 6-phosphate. alpha-D-Glucose 6-phosphate <=> D-Fructose 6-phosphate (R13199, EC 5.3.1.9). Catalysed by glucose-6-phosphate isomerase: pgi (CD630DERM_32850).
10) alpha-D-Glucose 6-phosphate <=> beta-D-Glucose 6-phosphate (R02739, EC 5.3.1.9). Catalysed by glucose-6-phosphate isomerase: pgi.

[Reaction sequence 6 (genes listed for only part of it)]
1) D-Gluconic acid <=> 2-Dehydro-3-deoxy-D-gluconate. Reaction R01538. No gene is listed for this step.
2) 2-Dehydro-3-deoxy-D-gluconate <=> 2-Dehydro-3-deoxy-6-phospho-D-gluconate. ATP + 2-Dehydro-3-deoxy-D-gluconate <=> ADP + 2-Dehydro-3-deoxy-6-phospho-D-gluconate (R01541, EC 2.7.1.45). Catalysed by 2-dehydro-3-deoxygluconokinase: CD630DERM_36400.
3) 2-Dehydro-3-deoxy-6-phospho-D-gluconate <=> D-Glyceraldehyde 3-phosphate + Pyruvate (R05605, EC 4.1.2.14). Catalysed by 2-dehydro-3-deoxyphosphogluconate aldolase / (4S)-4-hydroxy-2-oxoglutarate aldolase: CD630DERM_36260.
4) D-Glyceraldehyde 3-phosphate <=> 3-Phospho-D-glyceroyl phosphate. Reaction R01061 (gapA, gapB), as in step 3 of reaction sequence 4. Alternatively: Reaction R01063 (gapB), as in step 3 of reaction sequence 4.
5) 3-Phospho-D-glyceroyl phosphate <=> 3-Phospho-D-glycerate. Reaction R01512 (pgk), as in step 2 of reaction sequence 4.

[Further reactions]
- Acetyl-CoA <=> Malonyl-CoA. ATP + Acetyl-CoA + HCO3- <=> ADP + Orthophosphate + Malonyl-CoA (R00742, EC 6.4.1.2). Catalysed by acetyl-CoA carboxylase, biotin carboxylase subunit: accC (CD630DERM_19380); acetyl-CoA carboxylase carboxyl transferase subunit alpha: accA (CD630DERM_19360); acetyl-CoA carboxylase carboxyl transferase subunit beta: accD (CD630DERM_19370); acetyl-CoA carboxylase biotin carboxyl carrier protein: accB (CD630DERM_19390).
- Propenoyl-CoA <=> Propanoyl-CoA. Propanoyl-CoA + NADP+ <=> Propenoyl-CoA + NADPH + H+ (R00919, EC 1.3.1.-). Catalysed by acrylyl-CoA reductase (NADPH): CD630DERM_28430.
- Fumarate <=> (S)-Malate. (S)-Malate <=> Fumarate + H2O (R01082, EC 4.2.1.2). Catalysed by fumarate hydratase subunit alpha: fumA (CD630DERM_10030); fumarate hydratase subunit beta: fumB (CD630DERM_10040).
- 4-Hydroxybutyryl-CoA <=> Crotonoyl-CoA. 4-Hydroxybutyryl-CoA <=> Crotonoyl-CoA + H2O (R10782, EC 4.2.1.120). Catalysed by 4-hydroxybutyryl-CoA dehydratase / vinylacetyl-CoA-Delta-isomerase: abfD (CD630DERM_23410).
- Acetoacetyl-CoA <=> Acetyl-CoA. 2 Acetyl-CoA <=> CoA + Acetoacetyl-CoA (R00238, EC 2.3.1.9). Catalysed by acetyl-CoA C-acetyltransferase: thlA1 (CD630DERM_10590), thlA2 (CD630DERM_26760), CD630DERM_29700.
- Acetaldehyde <=> Acetyl-CoA. Acetaldehyde + CoA + NAD+ <=> Acetyl-CoA + NADH + H+ (R00228, EC 1.2.1.10). Catalysed by acetaldehyde dehydrogenase (acetylating): eutE (CD630DERM_19170); acetaldehyde dehydrogenase / alcohol dehydrogenase: adhE (CD630DERM_03340), adhE1 (CD630DERM_29660).
- Acetyl-CoA <=> Pyruvate. 2 Reduced ferredoxin + Acetyl-CoA + CO2 + 2 H+ <=> 2 Oxidized ferredoxin + Pyruvate + CoA (R01196, EC 1.2.7.1, 1.2.7.11). Catalysed by 2-oxoglutarate/2-oxoacid ferredoxin oxidoreductase subunit alpha: CD630DERM_01160, CD630DERM_21990, CD630DERM_24290; 2-oxoglutarate/2-oxoacid ferredoxin oxidoreductase subunit beta: CD630DERM_01170, CD630DERM_21980, CD630DERM_24280; pyruvate-ferredoxin/flavodoxin oxidoreductase: pfo (CD630DERM_26820).
- Acetyl-CoA <=> Pyruvate. Pyruvate + CoA + Oxidized flavodoxin <=> Acetyl-CoA + CO2 + Reduced flavodoxin (R10866, EC 1.2.8.1). Catalysed by pyruvate-ferredoxin/flavodoxin oxidoreductase: pfo.
- Pyruvate <=> Phosphoenolpyruvate. ATP + Pyruvate + Orthophosphate <=> AMP + Phosphoenolpyruvate + Diphosphate (R00206, EC 2.7.9.1). Catalysed by pyruvate, orthophosphate dikinase: ppdK (CD630DERM_24100).
- Pyruvate <=> Oxaloacetate. ATP + Pyruvate + HCO3- <=> ADP + Orthophosphate + Oxaloacetate (R00344, EC 6.4.1.1). Catalysed by pyruvate carboxylase: pycA (CD630DERM_00210).
- Succinyl-CoA <=> 2-Oxoglutarate. 2 Reduced ferredoxin + Succinyl-CoA + CO2 + 2 H+ <=> 2 Oxidized ferredoxin + 2-Oxoglutarate + CoA (R01197, EC 1.2.7.11, 1.2.7.3). Catalysed by 2-oxoglutarate/2-oxoacid ferredoxin oxidoreductase subunit alpha: CD630DERM_01160, CD630DERM_21990, CD630DERM_24290; 2-oxoglutarate/2-oxoacid ferredoxin oxidoreductase subunit beta: CD630DERM_01170, CD630DERM_21980, CD630DERM_24280; 2-oxoglutarate ferredoxin oxidoreductase subunit delta: CD630DERM_01150, CD630DERM_21991, CD630DERM_24291; 2-oxoglutarate ferredoxin oxidoreductase subunit gamma: CD630DERM_01180, CD630DERM_21970, CD630DERM_24270.
- Isocitrate <=> cis-Aconitate. Isocitrate <=> cis-Aconitate + H2O (R01900, EC 4.2.1.3). Catalysed by aconitate hydratase: acnB (CD630DERM_08330).
- cis-Aconitate <=> Citrate. Citrate <=> cis-Aconitate + H2O (R01325, EC 4.2.1.3). Catalysed by aconitate hydratase: acnB.
- 2-Oxoglutarate <=> L-Glutamate. L-Glutamate + NADP+ + H2O <=> 2-Oxoglutarate + Ammonia + NADPH + H+ (R00248, EC 1.4.1.13). Catalysed by glutamate synthase (NADPH) small chain: aspB1 (CD630DERM_15370).
- L-Lysine <=> D-Lysine (R00460, EC 5.1.1.10). Catalysed by amino-acid racemase: racX (CD630DERM_20280), CD630DERM_22540.
- Glycine <=> L-Serine. 5,10-Methylenetetrahydrofolate + Glycine + H2O <=> Tetrahydrofolate + L-Serine (R00945, EC 2.1.2.1). Catalysed by glycine hydroxymethyltransferase: glyA (CD630DERM_27260), glyA1 (CD630DERM_28340).
- D-Glycerate <=> 2-Phospho-D-glycerate. D-Glycerate + ATP <=> 2-Phospho-D-glycerate + ADP (R08572, EC 2.7.1.165). Catalysed by glycerate 2-kinase: garK (CD630DERM_30840).
- 2-Phospho-D-glycerate <=> Phosphoenolpyruvate. 2-Phospho-D-glycerate <=> Phosphoenolpyruvate + H2O (R00658, EC 4.2.1.11). Catalysed by enolase 1/2/3: eno (CD630DERM_31700).
- (3S)-3-Hydroxyadipyl-CoA <=> 3-Oxoadipyl-CoA. (3S)-3-Hydroxyadipyl-CoA + NAD+ <=> 3-Oxoadipyl-CoA + NADH + H+ (R06941, EC 1.1.1.157). Catalysed by 3-hydroxybutyryl-CoA dehydrogenase: hbd (CD630DERM_10580).
- CO2 <=> Formylmethanofuran. Formylmethanofuran + 2 Oxidized ferredoxin + H2O <=> Methanofuran + 2 Reduced ferredoxin + CO2 + 2 H+ (R03015, EC 1.2.7.12). Catalysed by formylmethanofuran dehydrogenase subunit E: CD630DERM_01720.
- Acetyl-CoA <=> 5-Methyl-5,6,7,8-tetrahydromethanopterin. Acetyl-CoA + 5,6,7,8-Tetrahydromethanopterin <=> CoA + 5-Methyl-5,6,7,8-tetrahydromethanopterin + CO (R09096). Catalysed by acetyl-CoA decarbonylase/synthase, CODH/ACS complex subunit delta: CD630DERM_07250; acetyl-CoA decarbonylase/synthase, CODH/ACS complex subunit gamma: CD630DERM_07260.
- L-Aspartate <=> 4-Phospho-L-aspartate. ATP + L-Aspartate <=> ADP + 4-Phospho-L-aspartate (R00480, EC 2.7.2.4). Catalysed by aspartate kinase: dapG (CD630DERM_13220), lysC (CD630DERM_20540).
- 4-Phospho-L-aspartate <=> L-Aspartate 4-semialdehyde. L-Aspartate 4-semialdehyde + Orthophosphate + NADP+ <=> 4-Phospho-L-aspartate + NADPH + H+ (R02291, EC 1.2.1.11). Catalysed by aspartate-semialdehyde dehydrogenase: asd (CD630DERM_32240).
- Ascorbate <=> L-Ascorbate 6-phosphate. Protein N(pi)-phospho-L-histidine + Ascorbate <=> Protein histidine + L-Ascorbate 6-phosphate (R07671, EC 2.7.1.194). Catalysed by ascorbate PTS system EIIB component: CD630DERM_25550, CD630DERM_36300; ascorbate PTS system EIIC component: CD630DERM_25530, CD630DERM_36290.
- L-Ribulose 5-phosphate <=> D-Xylulose 5-phosphate (R05850, EC 5.1.3.4). Catalysed by L-ribulose-5-phosphate 4-epimerase: CD630DERM_00450, araD (CD630DERM_22780).
- D-Altronate <=> 2-Dehydro-3-deoxy-D-gluconate. D-Altronate <=> 2-Dehydro-3-deoxy-D-gluconate + H2O (R01540, EC 4.2.1.7). Catalysed by altronate dehydratase small subunit: uxaA' (CD630DERM_28710), CD630DERM_30030; altronate dehydratase large subunit: uxaA (CD630DERM_28720), uxaA (CD630DERM_30020).
- D-Fructose 6-phosphate <=> D-Fructose 1,6-bisphosphate. ATP + D-Fructose 6-phosphate <=> ADP + D-Fructose 1,6-bisphosphate (R00756, EC 2.7.1.11). Catalysed by 6-phosphofructokinase 1: pfkA (CD630DERM_33950); ATP-dependent phosphofructokinase / diphosphate-dependent phosphofructokinase: CD630DERM_31100.
- Sulfite <=> Hydrogen sulfide. Hydrogen sulfide + 3 NADP+ + 3 H2O <=> Sulfite + 3 NADPH + 3 H+ (R00858, EC 1.8.1.2). Catalysed by anaerobic sulfite reductase subunit C: asrC (CD630DERM_22310); anaerobic sulfite reductase subunit A: asrA (CD630DERM_22330); anaerobic sulfite reductase subunit B: asrB (CD630DERM_22320).
- CO <=> Acetyl-CoA. Acetyl-CoA + Tetrahydrosarcinapterin <=> CoA + 5-Methyl-H4SPT + CO (R10219). Catalysed by acetyl-CoA decarbonylase/synthase, CODH/ACS complex subunit delta: CD630DERM_07250; acetyl-CoA decarbonylase/synthase, CODH/ACS complex subunit gamma: CD630DERM_07260.
- Nitrite <=> Ammonia. Ammonia + 2 H2O + 6 Oxidized ferredoxin <=> Nitrite + 6 Reduced ferredoxin + 6 H+ (R00790, EC 1.7.7.1). Catalysed by ferredoxin-nitrite reductase: CD630DERM_24310.
- Acetaldehyde <=> Acetate. Acetaldehyde + NAD+ + H2O <=> Acetate + NADH + H+ (R00710, EC 1.2.1.3). Catalysed by aldehyde dehydrogenase (NAD+): aldH (CD630DERM_22060).
- Acetate <=> Acetyl-CoA. ATP + Acetate + CoA <=> ADP + Acetyl-CoA + Orthophosphate (R00229, EC 6.2.1.13). Catalysed by acetate---CoA ligase (ADP-forming): CD630DERM_21960.
- Propanoyl-CoA <=> Propenoyl-CoA. Propanoyl-CoA + NAD+ <=> Propenoyl-CoA + NADH + H+ (R10161, EC 1.3.1.95). Catalysed by acrylyl-CoA reductase (NADH): CD630DERM_08030.
- Succinate <=> Succinyl-CoA. Succinyl-CoA + Acetate <=> Acetyl-CoA + Succinate (R10343, EC 2.8.3.18). Catalysed by succinyl-CoA:acetate CoA-transferase: cat1 (CD630DERM_23430).
- Pyruvate <=> Phosphoenolpyruvate. ATP + Pyruvate <=> ADP + Phosphoenolpyruvate (R00200, EC 2.7.1.40). Catalysed by pyruvate kinase: pyk (CD630DERM_33940).
- Phosphonoacetaldehyde <=> Acetaldehyde. Phosphonoacetaldehyde + H2O <=> Acetaldehyde + Orthophosphate (R00747, EC 3.11.1.1). Catalysed by phosphonoacetaldehyde hydrolase: phnXW (CD630DERM_28490).
- Pyruvate <=> Acetyl-CoA. Pyruvate + CoA + NAD+ <=> Acetyl-CoA + CO2 + NADH + H+ (R00209, EC 1.2.1.104). Catalysed by dihydrolipoyl dehydrogenase: acoL (CD630DERM_00390), CD630DERM_07230; pyruvate dehydrogenase E2 component (dihydrolipoyllysine-residue acetyltransferase): acoC (CD630DERM_00380).
- Pyruvate <=> Acetyl-CoA. Acetyl-CoA + Formate <=> CoA + Pyruvate (R00212, EC 2.3.1.54). Catalysed by formate C-acetyltransferase: plfB (CD630DERM_07590).
- (S)-3-Hydroxybutanoyl-CoA <=> Acetoacetyl-CoA. (S)-3-Hydroxybutanoyl-CoA + NADP+ <=> Acetoacetyl-CoA + NADPH + H+ (R01976, EC 1.1.1.157). Catalysed by 3-hydroxybutyryl-CoA dehydrogenase: hbd.
- L-Glutamate <=> L-Glutamine. 2 L-Glutamate + NADP+ <=> L-Glutamine + 2-Oxoglutarate + NADPH + H+ (R00114, EC 1.4.1.13). Catalysed by glutamate synthase (NADPH) small chain: aspB1.
- L-Glutamate <=> 2-Oxoglutarate. L-Glutamate + NAD+ + H2O <=> 2-Oxoglutarate + Ammonia + NADH + H+ (R00243, EC 1.4.1.2). Catalysed by glutamate dehydrogenase: gluD (CD630DERM_01790).
- 2-Oxoglutarate <=> Succinyl-CoA. 2-Oxoglutarate + CoA + NAD+ <=> Succinyl-CoA + CO2 + NADH + H+ (R08549, EC 1.2.1.105). Catalysed by dihydrolipoyl dehydrogenase: acoL, CD630DERM_07230.
- 4-Aminobutanoate <=> Succinate semialdehyde. 4-Aminobutanoate + 2-Oxoglutarate <=> Succinate semialdehyde + L-Glutamate (R01648, EC 2.6.1.19). Catalysed by 4-aminobutyrate aminotransferase: gabT (CD630DERM_21580).
- 5-Aminolevulinate <=> Porphobilinogen. 2 5-Aminolevulinate <=> Porphobilinogen + 2 H2O (R00036, EC 4.2.1.24). Catalysed by porphobilinogen synthase: hemB (CD630DERM_34190).
- Porphobilinogen <=> Hydroxymethylbilane. 4 Porphobilinogen + H2O <=> Hydroxymethylbilane + 4 Ammonia (R00084, EC 2.5.1.61). Catalysed by hydroxymethylbilane synthase: hemC (CD630DERM_34210).
- Hydroxymethylbilane <=> Uroporphyrinogen III. Hydroxymethylbilane <=> Uroporphyrinogen III + H2O (R03165, EC 4.2.1.75). Catalysed by uroporphyrinogen III methyltransferase / synthase: cobA_+_hemD (CD630DERM_34200).
- Uroporphyrinogen III <=> Precorrin 2. 2 S-Adenosyl-L-methionine + Uroporphyrinogen III <=> 2 S-Adenosyl-L-homocysteine + Precorrin 2 (R03194, EC 2.1.1.107). Catalysed by uroporphyrinogen III methyltransferase / synthase: cobA_+_hemD.
- Isocitrate <=> 2-Oxoglutarate. Isocitrate + NAD+ <=> 2-Oxoglutarate + CO2 + NADH + H+ (R00709, EC 1.1.1.41). Catalysed by isocitrate dehydrogenase (NAD+): icd (CD630DERM_08340).
- 3-Phospho-D-glycerate <=> 3-Phosphonooxypyruvate. 3-Phospho-D-glycerate + NAD+ <=> 3-Phosphonooxypyruvate + NADH + H+ (R01513, EC 1.1.1.95). Catalysed by D-3-phosphoglycerate dehydrogenase / 2-oxoglutarate reductase: serA (CD630DERM_09950).
- D-Glyceraldehyde 3-phosphate <=> 3-Phospho-D-glycerate. D-Glyceraldehyde 3-phosphate + NADP+ + H2O <=> 3-Phospho-D-glycerate + NADPH + H+ (R01058, EC 1.2.1.9). Catalysed by glyceraldehyde-3-phosphate dehydrogenase (NADP+): gapN (CD630DERM_05800).
- Glycerone phosphate <=> Methylglyoxal. Glycerone phosphate <=> Methylglyoxal + Orthophosphate (R01016, EC 4.2.3.3). Catalysed by methylglyoxal synthase: mgsA (CD630DERM_11530).
- D-Fructose 6-phosphate <=> D-Fructose 1,6-bisphosphate. Diphosphate + D-Fructose 6-phosphate <=> Orthophosphate + D-Fructose 1,6-bisphosphate (R00764, EC 2.7.1.90). Catalysed by ATP-dependent phosphofructokinase / diphosphate-dependent phosphofructokinase: CD630DERM_31100.
- D-Ribose 5-phosphate <=> 5-Phospho-alpha-D-ribose 1-diphosphate. ATP + D-Ribose 5-phosphate <=> AMP + 5-Phospho-alpha-D-ribose 1-diphosphate (R01049, EC 2.7.6.1). Catalysed by ribose-phosphate pyrophosphokinase: prs (CD630DERM_35140).
- L-Serine <=> O-Acetyl-L-serine. L-Serine + Acetyl-CoA <=> O-Acetyl-L-serine + CoA (R00586, EC 2.3.1.30). Catalysed by serine O-acetyltransferase: cysE (CD630DERM_15950).
- Hydrogen sulfide + O-Acetyl-L-serine <=> Acetate + L-Cysteine. O-Acetyl-L-serine + Hydrogen sulfide <=> L-Cysteine + Acetate (R00897, EC 2.5.1.47). Catalysed by cysteine synthase: cysK (CD630DERM_15940), cysM (CD630DERM_16650).
- L-Serine <=> 5,10-Methylenetetrahydromethanopterin. L-Serine + 5,6,7,8-Tetrahydromethanopterin <=> 5,10-Methylenetetrahydromethanopterin + Glycine + H2O (R09099, EC 2.1.2.1). Catalysed by glycine hydroxymethyltransferase: glyA, glyA1.
- 2-Phospho-D-glycerate <=> 3-Phospho-D-glycerate (R01518, EC 5.4.2.12). Catalysed by 2,3-bisphosphoglycerate-independent phosphoglycerate mutase: gpmI (CD630DERM_31710).
- alpha-D-Glucose 6-phosphate <=> beta-D-Fructose 6-phosphate (R02740, EC 5.3.1.9). Catalysed by glucose-6-phosphate isomerase: pgi.
- Formylmethanofuran <=> Formate. Formylmethanofuran + H2O <=> Formate + Methanofuran (R08060, EC 1.2.7.12). Catalysed by formylmethanofuran dehydrogenase subunit E: CD630DERM_01720.
- Methylamine <=> N-Methyl-L-glutamate. Methylamine + L-Glutamate <=> Ammonia + N-Methyl-L-glutamate (R01586, EC 2.1.1.21). Catalysed by methylamine---glutamate N-methyltransferase subunit C: CD630DERM_08280.
- L-Aspartate 4-semialdehyde <=> (2S,4S)-4-Hydroxy-2,3,4,5-tetrahydrodipicolinate. L-Aspartate 4-semialdehyde + Pyruvate <=> (2S,4S)-4-Hydroxy-2,3,4,5-tetrahydrodipicolinate + H2O (R10147, EC 4.3.3.7). Catalysed by 4-hydroxy-tetrahydrodipicolinate synthase: dapA2 (CD630DERM_32230), dapA3 (CD630DERM_32250), dapA4 (CD630DERM_36270).
- Ammonia <=> L-Glutamine. ATP + L-Glutamate + Ammonia <=> ADP + Orthophosphate + L-Glutamine (R00253, EC 6.3.1.2). Catalysed by glutamine synthetase: glnA (CD630DERM_13430).
- Allantoate <=> (S)-Ureidoglycine. Allantoate + H2O <=> (S)-Ureidoglycine + Ammonia + CO2 (R02423, EC 3.5.3.9). Catalysed by allantoate deiminase: CD630DERM_20270.
- 3'-Phosphoadenylyl sulfate <=> Adenylyl sulfate. 3'-Phosphoadenylyl sulfate + H2O <=> Adenylyl sulfate + Orthophosphate (R00508, EC 3.1.3.7). Catalysed by bifunctional oligoribonuclease and PAP phosphatase NrnA: CD630DERM_13110.
- Hydrogen sulfide <=> Sulfite. Sulfite + 3 NADH + 3 H+ <=> Hydrogen sulfide + 3 NAD+ + 3 H2O (R10146). Catalysed by anaerobic sulfite reductase subunit C: asrC; anaerobic sulfite reductase subunit A: asrA; anaerobic sulfite reductase subunit B: asrB.
- Hydrogen sulfide <=> Sulfur. Hydrogen sulfide + NAD+ <=> Sulfur + NADH + H+ (R10419, EC 1.8.1.18). Catalysed by CoA-dependent NAD(P)H sulfur oxidoreductase: CD630DERM_25400.
- Hydrogen sulfide <=> Sulfur. Hydrogen sulfide + NADP+ <=> Sulfur + NADPH + H+ (R10438, EC 1.8.1.18). Catalysed by CoA-dependent NAD(P)H sulfur oxidoreductase: CD630DERM_25400.
- Thiosulfate <=> Sulfite. Thiosulfate + Cyanide ion <=> Sulfite + Thiocyanate (R01931, EC 2.8.1.1). Catalysed by thiosulfate/3-mercaptopyruvate sulfurtransferase: sseA (CD630DERM_15350).
- D-Glucose 1-phosphate <=> UDP-glucose. UTP + D-Glucose 1-phosphate <=> Diphosphate + UDP-glucose (R00289, EC 2.7.7.9). Catalysed by UTP--glucose-1-phosphate uridylyltransferase: gtaB (CD630DERM_27150), gtaB1 (CD630DERM_34880).
- UDP-glucose <=> UDP-glucuronate. UDP-glucose + H2O + 2 NAD+ <=> UDP-glucuronate + 2 NADH + 2 H+ (R00286, EC 1.1.1.22). Catalysed by UDPglucose 6-dehydrogenase: rkpK (CD630DERM_27710).
- O-Phospho-L-serine <=> L-Serine. O-Phospho-L-serine + H2O <=> L-Serine + Orthophosphate (R00582, EC 3.1.3.3). Catalysed by phosphoserine phosphatase: CD630DERM_02410; phosphoserine phosphatase: CD630DERM_18140.
- (R)-Lactate <=> Pyruvate. (R)-Lactate + NAD+ <=> Pyruvate + NADH + H+ (R00704, EC 1.1.1.28). Catalysed by D-lactate dehydrogenase: ldhA (CD630DERM_03940).
- Ethanol <=> Acetaldehyde. Ethanol + NAD+ <=> Acetaldehyde + NADH + H+ (R00754, EC 1.1.1.1). Catalysed by acetaldehyde dehydrogenase / alcohol dehydrogenase: adhE, adhE1.
- D-Fructose 1-phosphate <=> Glycerone phosphate. D-Fructose 1-phosphate <=> Glycerone phosphate + D-Glyceraldehyde (R02568, EC 4.1.2.13). Catalysed by fructose-bisphosphate aldolase, class II: fba, CD630DERM_31350.
- beta-D-Glucose <=> beta-D-Glucose 6-phosphate. ATP + beta-D-Glucose <=> ADP + beta-D-Glucose 6-phosphate (R01600, EC 2.7.1.2). Catalysed by glucokinase: CD630DERM_24590.
- alpha-D-Glucose <=> alpha-D-Glucose 6-phosphate. ATP + alpha-D-Glucose <=> ADP + alpha-D-Glucose 6-phosphate (R01786, EC 2.7.1.2). Catalysed by glucokinase: CD630DERM_24590.
- D-Glucose 1-phosphate <=> alpha-D-Glucose 6-phosphate (R00959, EC 5.4.2.2). Catalysed by phosphoglucomutase: pgm (CD630DERM_15770), pgmA (CD630DERM_27800).
- Butanal <=> Butanoyl-CoA. Butanal + CoA + NAD+ <=> Butanoyl-CoA + NADH + H+ (R01172, EC 1.2.1.10). Catalysed by acetaldehyde dehydrogenase (acetylating): eutE; acetaldehyde dehydrogenase / alcohol dehydrogenase: adhE, adhE1.
- Butanoyl-CoA <=> Crotonoyl-CoA. Butanoyl-CoA + FAD <=> FADH2 + Crotonoyl-CoA (R01175, EC 1.3.8.1). Catalysed by butyryl-CoA dehydrogenase: bcd2 (CD630DERM_10540).
- L-Homoserine <=> O-Phospho-L-homoserine. ATP + L-Homoserine <=> ADP + O-Phospho-L-homoserine (R01771, EC 2.7.1.39). Catalysed by homoserine kinase: thrB (CD630DERM_21190).
- O-Phospho-L-homoserine <=> L-Threonine. O-Phospho-L-homoserine + H2O <=> L-Threonine + Orthophosphate (R01466, EC 4.2.3.1). Catalysed by threonine synthase: thrC (CD630DERM_21180).
- L-Threonine <=> Glycine. L-Threonine <=> Glycine + Acetaldehyde (R00751, EC 4.1.2.48). Catalysed by threonine aldolase: ltaE (CD630DERM_25910).
- L-Homoserine <=> L-Aspartate 4-semialdehyde. L-Homoserine + NAD+ <=> L-Aspartate 4-semialdehyde + NADH + H+ (R01773, EC 1.1.1.3). Catalysed by homoserine dehydrogenase: hom1 (CD630DERM_11660), hom2 (CD630DERM_15800).
- L-Homoserine <=> L-Aspartate 4-semialdehyde. L-Homoserine + NADP+ <=> L-Aspartate 4-semialdehyde + NADPH + H+ (R01775, EC 1.1.1.3). Catalysed by homoserine dehydrogenase: hom1, hom2.
- L-Homoserine <=> O-Succinyl-L-homoserine. Succinyl-CoA + L-Homoserine <=> CoA + O-Succinyl-L-homoserine (R01777, EC 2.3.1.46). Catalysed by homoserine O-succinyltransferase/O-acetyltransferase: metA (CD630DERM_18260).
- (S)-Lactate <=> Pyruvate. (S)-Lactate + NAD+ <=> Pyruvate + NADH + H+ (R00703, EC 1.1.1.27). Catalysed by L-lactate dehydrogenase: ldh (CD630DERM_21640).
- N-Succinyl-LL-2,6-diaminoheptanedioate <=> LL-2,6-Diaminoheptanedioate. N-Succinyl-LL-2,6-diaminoheptanedioate + H2O <=> Succinate + LL-2,6-Diaminoheptanedioate (R02734, EC 3.5.1.18). Catalysed by succinyl-diaminopimelate desuccinylase: CD630DERM_01400, CD630DERM_02910, CD630DERM_19720.
- LL-2,6-Diaminoheptanedioate <=> meso-2,6-Diaminoheptanedioate (R02735, EC 5.1.1.7). Catalysed by diaminopimelate epimerase: dapF (CD630DERM_25900).
- meso-2,6-Diaminoheptanedioate <=> L-Lysine. meso-2,6-Diaminoheptanedioate <=> L-Lysine + CO2 (R00451, EC 4.1.1.20). Catalysed by diaminopimelate decarboxylase: CD630DERM_18080, lysA (CD630DERM_20530).
- D-Fructose <=> D-Fructose 1-phosphate. Protein N(pi)-phospho-L-histidine + D-Fructose <=> Protein histidine + D-Fructose 1-phosphate (R03232, EC 2.7.1.202). Catalysed by fructose PTS system EIIA component: CD630DERM_02060, CD630DERM_24880, CD630DERM_25660, CD630DERM_30150, CD630DERM_31320; fructose PTS system EIIB component: CD630DERM_25670, CD630DERM_30140; fructose PTS system EIIBC or EIIC component: fruABC (CD630DERM_22690), CD630DERM_25680, CD630DERM_30130, CD630DERM_31340.
- D-Allose 6-phosphate <=> D-Allulose 6-phosphate (R09030, EC 5.3.1.6). Catalysed by ribose 5-phosphate isomerase B: rpiB1, rpiB2.
- 3-Hydroxy-3-(4-methylpent-3-en-1-yl)glutaryl-CoA <=> 7-Methyl-3-oxo-6-octenoyl-CoA. 3-Hydroxy-3-(4-methylpent-3-en-1-yl)glutaryl-CoA <=> 7-Methyl-3-oxo-6-octenoyl-CoA + Acetate (R08090, EC 4.1.3.4). Catalysed by hydroxymethylglutaryl-CoA lyase: CD630DERM_07970.
- 2-Aminoethylphosphonate <=> Phosphonoacetaldehyde. 2-Aminoethylphosphonate + Pyruvate <=> Phosphonoacetaldehyde + L-Alanine (R04152, EC 2.6.1.37). Catalysed by 2-aminoethylphosphonate-pyruvate transaminase: CD630DERM_07400, phnXW.
- 2,3,4,5-Tetrahydrodipicolinate <=> (2S,4S)-4-Hydroxy-2,3,4,5-tetrahydrodipicolinate. 2,3,4,5-Tetrahydrodipicolinate + NAD+ + H2O <=> (2S,4S)-4-Hydroxy-2,3,4,5-tetrahydrodipicolinate + NADH + H+ (R04198, EC 1.17.1.8). Catalysed by 4-hydroxy-tetrahydrodipicolinate reductase: dapB1 (CD630DERM_32260), dapB2 (CD630DERM_32290).
- 2,3,4,5-Tetrahydrodipicolinate <=> (2S,4S)-4-Hydroxy-2,3,4,5-tetrahydrodipicolinate. 2,3,4,5-Tetrahydrodipicolinate + NADP+ + H2O <=> (2S,4S)-4-Hydroxy-2,3,4,5-tetrahydrodipicolinate + NADPH + H+ (R04199, EC 1.17.1.8). Catalysed by 4-hydroxy-tetrahydrodipicolinate reductase: dapB1, dapB2.
- 2,3,4,5-Tetrahydrodipicolinate <=> N-Succinyl-2-L-amino-6-oxoheptanedioate. Succinyl-CoA + 2,3,4,5-Tetrahydrodipicolinate + H2O <=> CoA + N-Succinyl-2-L-amino-6-oxoheptanedioate (R04365, EC 2.3.1.117). Catalysed by 2,3,4,5-tetrahydropyridine-2,6-dicarboxylate N-succinyltransferase: dapH (CD630DERM_32270).
- N-Succinyl-LL-2,6-diaminoheptanedioate <=> N-Succinyl-2-L-amino-6-oxoheptanedioate. N-Succinyl-LL-2,6-diaminoheptanedioate + 2-Oxoglutarate <=> N-Succinyl-2-L-amino-6-oxoheptanedioate + L-Glutamate (R04475, EC 2.6.1.17). Catalysed by acetylornithine/N-succinyldiaminopimelate aminotransferase: argM (CD630DERM_20310).
- Chloroacetaldehyde <=> Chloroacetic acid. Chloroacetaldehyde + NAD+ + H2O <=> Chloroacetic acid + NADH + H+ (R05286, EC 1.2.1.3). Catalysed by aldehyde dehydrogenase (NAD+): aldH.
- Chloroacetic acid <=> Glycolate. Chloroacetic acid + H2O <=> Glycolate + Hydrochloric acid (R05287, EC 3.8.1.2). Catalysed by 2-haloacid dehalogenase: CD630DERM_17350.
- trans-3-Chloro-2-propene-1-ol <=> trans-3-Chloroallyl aldehyde. trans-3-Chloro-2-propene-1-ol + NAD+ <=> trans-3-Chloroallyl aldehyde + NADH + H+ (R05233, EC 1.1.1.1). Catalysed by acetaldehyde dehydrogenase / alcohol dehydrogenase: adhE, adhE1.
- trans-3-Chloroallyl aldehyde <=> trans-3-Chloroacrylic acid. trans-3-Chloroallyl aldehyde + H2O <=> trans-3-Chloroacrylic acid + 2 H+ (R05237, EC 1.2.1.3). Catalysed by aldehyde dehydrogenase (NAD+): aldH.
- cis-3-Chloro-2-propene-1-ol <=> cis-3-Chloroallyl aldehyde. cis-3-Chloro-2-propene-1-ol + NAD+ <=> cis-3-Chloroallyl aldehyde + NADH + H+ (R05234, EC 1.1.1.1). Catalysed by acetaldehyde dehydrogenase / alcohol dehydrogenase: adhE, adhE1.
- cis-3-Chloroallyl aldehyde <=> cis-3-Chloroacrylic acid. cis-3-Chloroallyl aldehyde + H2O <=> cis-3-Chloroacrylic acid + 2 H+ (R05238, EC 1.2.1.3). Catalysed by aldehyde dehydrogenase (NAD+): aldH.
- 1-Hydroxymethylnaphthalene <=> 1-Naphthaldehyde. 1-Hydroxymethylnaphthalene + NAD+ <=> 1-Naphthaldehyde + NADH + H+ (R06917, EC 1.1.1.1). Catalysed by acetaldehyde dehydrogenase / alcohol dehydrogenase: adhE, adhE1.
- (2-Naphthyl)methanol <=> 2-Naphthaldehyde. (2-Naphthyl)methanol + NAD+ <=> 2-Naphthaldehyde + NADH + H+ (R06927, EC 1.1.1.1). Catalysed by acetaldehyde dehydrogenase / alcohol dehydrogenase: adhE, adhE1.
- Phenylacetonitrile <=> Phenylacetic acid. Phenylacetonitrile + 2 H2O <=> Phenylacetic acid + Ammonia (R07855, EC 3.5.5.1). Catalysed by nitrilase: CD630DERM_28420.
- 3-Hydroxy-5-oxohexanoate <=> 3-Hydroxy-5-oxohexanoyl-CoA. 3-Hydroxy-5-oxohexanoate + Acetyl-CoA <=> 3-Hydroxy-5-oxohexanoyl-CoA + Acetate (R07832, EC 2.8.3.8). Catalysed by acetate CoA/acetoacetate CoA-transferase alpha subunit: scoA (CD630DERM_26770); acetate CoA/acetoacetate CoA-transferase beta subunit: scoB (CD630DERM_26780).
- Benzonitrile <=> Benzoate. Benzonitrile + 2 H2O <=> Benzoate + Ammonia (R05591, EC 3.5.5.1). Catalysed by nitrilase: CD630DERM_28420.
- 2,4-Diamino-6-nitrotoluene <=> 2,4-Diamino-6-hydroxylaminotoluene (R08034, EC 1.2.7.4). Catalysed by anaerobic carbon-monoxide dehydrogenase iron sulfur subunit: CD630DERM_01750; anaerobic carbon-monoxide dehydrogenase catalytic subunit: cooS, cooS1.
- scyllo-Inositol <=> 2,4,6/3,5-Pentahydroxycyclohexanone. scyllo-Inositol + NADP+ <=> 2,4,6/3,5-Pentahydroxycyclohexanone + NADPH + H+ (R09954, EC 1.1.1.-). Catalysed by scyllo-inositol 2-dehydrogenase (NADP+): CD630DERM_28550.
- 2-Amino-2-deoxy-D-gluconate <=> D-Glucosaminate-6-phosphate. 2-Amino-2-deoxy-D-gluconate + Protein N(pi)-phospho-L-histidine <=> D-Glucosaminate-6-phosphate + Protein histidine (R10407, EC 2.7.1.203). Catalysed by D-glucosaminate PTS system EIIA component: CD630DERM_02860; D-glucosaminate PTS system EIIB component: CD630DERM_02870, CD630DERM_04920; D-glucosaminate PTS system EIIC component: CD630DERM_02880, CD630DERM_04930; D-glucosaminate PTS system EIID component: CD630DERM_02890.

This pathway is Microbial metabolism in diverse environments - Clostridioides difficile 630Derm.
KEGG pathway pdf01120
Class: Pathway map

[Modules complete in this genome]
- Reductive acetyl-CoA pathway (Wood-Ljungdahl pathway) (M00377)
- Pentose phosphate pathway, non-oxidative phase, fructose-6P => ribose-5P (M00007)
- Phosphate acetyltransferase-acetate kinase pathway, acetyl-CoA => acetate (M00579)
- Sulfur reduction, sulfur => sulfide (M00986)

[Related pathways]
- Glycolysis / Gluconeogenesis; Citrate cycle (TCA cycle); Pentose phosphate pathway; Fructose and mannose metabolism; Ascorbate and aldarate metabolism; Purine metabolism; Glycine, serine and threonine metabolism; Lysine biosynthesis; Lysine degradation; Tyrosine metabolism; Phenylalanine metabolism; Benzoate degradation; Phosphonate and phosphinate metabolism; Inositol phosphate metabolism; Pyruvate metabolism; Chloroalkane and chloroalkene degradation; Naphthalene degradation; Aminobenzoate degradation; Glyoxylate and dicarboxylate metabolism; Methane metabolism; Carbon fixation by Calvin cycle; Other carbon fixation pathways; Vitamin B6 metabolism; Nicotinate and nicotinamide metabolism; Nitrogen metabolism; Sulfur metabolism
